lysine synthesis in an organism or community that the file does not name
Subsystem of Model Exported from COBRA Toolbox (emilpaulitz/PCM), a genome-scale metabolic model of an organism or community that the file does not name. It holds 3 reactions and 4 genes.

reaction | equation | compartment | EC | gene rule | PMID
Tetrahydrodipicolinate synthase | Pyruvate + Aspartate 4-semialdehyde => H2O, water + H+, proton + (2S,4S)-4-Hydroxy-2,3,4,5-tetrahydrodipicolinate | chloroplast | 4.3.3.7 | ATIshikawa_2G44590 | -
DAP aminotransferase | H2O, water + Glutamate + H+, proton + 2,3,4,5-Tetrahydrodipicolinate => alpha-Ketoglutarate, 2-Oxoglutarate + Diaminopimelate | chloroplast | 2.6.1.83 | ATIshikawa_4G41180 | -
DAP decarboxylase | H+, proton + meso-Diaminopimelate => CO2, carbon dioxide + Lysine | chloroplast | 4.1.1.20 | ATIshikawa_3G23470 or ATIshikawa_5G20000 | -